One subsystem of KBase model GCF_001447335.1, a genome-scale metabolic model of Aeromonas schubertii: 12 reactions and 14 genes.
The model file names no subsystems; reactions are grouped by the subsystem or pathway that their identifiers have in BiGG, VMH, KEGG or MetaCyc, so a group may be only a fragment of its pathway.

reaction | equation | compartment | EC | gene rule | PMID
2-Methyl-3-oxopropanoate:NAD+ oxidoreductase (CoA-propanoylating) | NAD + CoA + 3-Oxo-2-methylpropanoate <-> NADH + CO2 + Propionyl-CoA | cytosol | 1.2.1.27 | WL1483_RS19750 and WL1483_RS12995 | -
propanoyl-CoA:oxaloacetate C-propanoyltransferase (thioester-hydrolysing, 1-carboxyethyl-forming) | H2O + Oxaloacetate + Propionyl-CoA -> CoA + H+ + 2-Methylcitrate | cytosol | 2.3.3.5, 4.1.3.31 | WL1483_RS10750 | -
2-Hydroxybutane-1,2,3-tricarboxylate hydro-lyase | 2-Methylcitrate <-> H2O + cis-2-Methylaconitate | cytosol | 4.2.1.79 | WL1483_RS10755 | -
(2S,3R)-3-Hydroxybutane-1,2,3-tricarboxylate hydro-lyase | Methylisocitrate <-> H2O + cis-2-Methylaconitate | cytosol | 4.2.1.99 | WL1483_RS16555 | -
propanoyl-CoA:formate C-propanoyltransferase | CoA + 2-Oxobutyrate <-> Formate + Propionyl-CoA | cytosol | 2.3.1.-, 2.3.1.54 | WL1483_RS13065 and WL1483_RS03450 and WL1483_RS08200 | -
propanoyl-CoA:phosphate propanoyltransferase | Phosphate + Propionyl-CoA <-> CoA + Propionyl phosphate | cytosol | 2.3.1.-, 2.3.1.222, 2.3.1.8 | WL1483_RS03645 | -
ATP:propanoate phosphotransferase | ATP + Propionate <-> ADP + Propionyl phosphate | cytosol | 2.7.2.1, 2.7.2.15 | WL1483_RS16450 and WL1483_RS03650 | -
Propanoate:CoA ligase (ADP-forming) | ATP + CoA + Propionate <-> ADP + Phosphate + Propionyl-CoA | cytosol | 6.2.1.13 | WL1483_RS05095 | -
(2S,3R)-3-hydroxybutane-1,2,3-tricarboxylate pyruvate-lyase (succinate-forming) | Methylisocitrate <-> Pyruvate + Succinate | cytosol | 4.1.3.30 | WL1483_RS10745 | -
glycerone-phosphate phosphate-lyase (methylglyoxal-forming) | Glycerone-phosphate -> Phosphate + 2-Oxopropanal | cytosol | 4.2.3.3 | WL1483_RS16340 | -
ATP:propanoate adenylyltransferase | PPi + Propionyladenylate -> ATP + Propionate | cytosol | 6.2.1.1, 6.2.1.17 | WL1483_RS05095 | -
Propionyladenylate:CoA propionyltransferase | CoA + Propionyladenylate -> AMP + H+ + Propionyl-CoA | cytosol | 6.2.1.1, 6.2.1.17 | WL1483_RS05095 | -

Genes: WL1483_RS19750, WL1483_RS12995, WL1483_RS10750, WL1483_RS10745, WL1483_RS13065, WL1483_RS03450, WL1483_RS08200, WL1483_RS16340, WL1483_RS03645, WL1483_RS05095, WL1483_RS10755, WL1483_RS16450, WL1483_RS03650, WL1483_RS16555

Subsystem: Propanoate metabolism